One subsystem of Gut microbiome atlas model msp_0305, a genome-scale metabolic model of Roseburia sp. CAG:303 (metagenomic species pangenome msp_0305): 26 reactions.
The model file names no subsystems; reactions are grouped by the subsystem or pathway that their identifiers have in BiGG, VMH, KEGG or MetaCyc, so a group may be only a fragment of its pathway.

reaction | equation | compartment | EC | gene rule | PMID
serine O-acetyltransferase | Acetyl-CoA + L-Serine → CoA + O-Acetyl-L-serine | cytosol | 2.3.1.30 | - | -
O3-Acetyl-L-serine acetate-lyase (adding hydrogen sulfide) | H2S + O-Acetyl-L-serine → Acetate + H+ + L-Cysteine | cytosol | 2.5.1.47, 2.5.1.65, 4.2.99.8 | - | -
O-Acetyl-L-homoserine succinate-lyase (adding cysteine) | L-Cysteine + O-Acetyl-L-homoserine ⇌ Acetate + Cystathionine | cytosol | 2.5.1.49, 4.2.99.9 | - | -
L-Cysteine L-homocysteine-lyase (deaminating) | H2O + L-Cysteine → NH3 + Pyruvate + H2S | cytosol | 4.1.99.1, 4.4.1.1, 4.4.1.8 | - | -
L-Cystine Lysteine-lyase (deaminating) | H2O + L-Cystine ⇌ NH3 + Pyruvate + Thiocysteine | cytosol | 4.4.1.1, 4.4.1.8 | - | -
O-Acetyl-L-homoserine acetate-lyase (adding methanethiol) | H2S + O-Acetyl-L-homoserine → Acetate + H+ + Homocysteine | cytosol | 2.5.1.49, 4.2.99.8, 4.2.99.10 | - | -
S-Adenosyl-L-methionine:L-homocysteine S-methyltransferase | S-Adenosyl-L-methionine + Homocysteine → S-Adenosyl-homocysteine + L-Methionine + H+ | cytosol | 2.1.1.10 | - | -
S-Adenosyl-L-homocysteine homocysteinylribohydrolase | H2O + S-Adenosyl-homocysteine ⇌ Adenine + S-Ribosylhomocysteine | cytosol | 3.2.2.9 | - | -
Methylthioadenosine methylthioribohydrolase | H2O + 5-Methylthioadenosine ⇌ Adenine + 5-Methylthio-D-ribose | cytosol | 3.2.2.16, 3.2.2.9 | - | -
ATP:L-methione S-adenosyltransferase | H2O + ATP + L-Methionine ⇌ Phosphate + PPi + S-Adenosyl-L-methionine | cytosol | 2.5.1.6 | - | -
S-Adenosyl-L-methionine:DNA (cytosine-5-)-methyltransferase | S-Adenosyl-L-methionine + DNA cytosine → S-Adenosyl-homocysteine + H+ + DNA 5-methylcytosine | cytosol | 2.1.1.37 | - | -
L-Methionine methanethiol-lyase (deaminating) | H2O + L-Methionine ⇌ NH3 + 2-Oxobutyrate + MTTL | cytosol | 4.4.1.11 | - | -
5-Methyltetrahydrofolate:L-homocysteine S-methyltransferase | 5-Methyltetrahydrofolate + Homocysteine → L-Methionine + Tetrahydrofolate | cytosol | 2.1.1.13, 2.1.1.14 | - | -
5-Methyltetrahydropteroyltri-L-glutamate:L-homocysteine | 5-Methyltetrahydropteroyltri-L-glutamate + Homocysteine → L-Methionine + Tetrahydropteroyltri-L-glutamate | cytosol | 2.1.1.14 | - | -
O-Succinyl-L-homoserine succinate-lyase (adding cysteine) | H2S + O-Succinyl-L-homoserine → Succinate + H+ + Homocysteine | cytosol | 2.5.1.48, 4.2.99.9, 2.5.1.- | - | -
L-Cysteine:2-oxoglutarate aminotransferase | 2-Oxoglutarate + L-Cysteine ⇌ L-Glutamate + Mercaptopyruvate | cytosol | 2.6.1.3, 2.6.1.1 | - | -
L-Cysteate:2-oxoglutarate aminotransferase | 2-Oxoglutarate + L-Cysteate ⇌ L-Glutamate + 3-Sulfopyruvate | cytosol | 2.6.1.1 | - | -
3-Sulfino-L-alanine:2-oxoglutarate aminotransferase | L-Glutamate + 3-Sulfinopyruvate → 2-Oxoglutarate + 3-Sulfinoalanine | cytosol | 2.6.1.1 | - | -
3-Mercaptolactate:NAD+ oxidoreductase | NADH + H+ + Mercaptopyruvate → NAD + 3-Mercaptolactate | cytosol | 1.1.1.27 | - | -
L-Serine hydro-lyase (deaminating) | L-Serine ⇌ H2O + Dehydroalanine | cytosol | 4.3.1.17 | - | -
Acetyl-CoA:L-homoserine O-acetyltransferase | Acetyl-CoA + L-Homoserine → CoA + O-Acetyl-L-homoserine | cytosol | 2.3.1.31 | - | -
O-Acetyl-L-homoserine acetate-lyase (adding methanethiol) | H2S2O3 + O-Acetyl-L-homoserine + trdrd → Acetate + Sulfite + Homocysteine + trdox | cytosol | 2.5.1.49 | - | -
Succinyl-CoA:L-homoserine O-succinyltransferase | Succinyl-CoA + L-Homoserine → CoA + O-Succinyl-L-homoserine | cytosol | 2.3.1.46 | - | -
O-Succinyl-L-homoserine succinate-lyase (adding cysteine) | H2O + O-Succinyl-L-homoserine → NH3 + Succinate + H+ + 2-Oxobutyrate | cytosol | 2.5.1.48, 4.2.99.9 | - | -
S-Adenosylmethioninamine:putrescine 3-aminopropyltransferase | Putrescine + S-Adenosylmethioninamine → H+ + 5-Methylthioadenosine + Spermidine | cytosol | 2.5.1.16 | - | -
S-Adenosylmethioninamine:putrescine 3-aminopropyltransferase | Spermidine + S-Adenosylmethioninamine → H+ + 5-Methylthioadenosine + Spermine | cytosol | 2.5.1.16, 2.5.1.22 | - | -

Subsystem: Cysteine and methionine metabolism